A KEGG organism pathway
Organism: Vibrio alginolyticus (Prokaryotes > Bacteria > other Gammaproteobacteria > Vibrio)
Derived from the reference map by orthology, which does not show that the pathway is active here.

Reaction sequence 1
(1) Pyruvate => (S)-2-Acetolactate. (S)-2-Acetolactate + CO2 <=> 2 Pyruvate (R00226, EC 2.2.1.6). Catalysed by acetolactate synthase I/II/III large subunit: N646_2158, N646_2541, N646_4033; acetolactate synthase I/III small subunit: N646_2542; acetolactate synthase II small subunit: N646_2159.
(2) (S)-2-Acetolactate <=> 3-Hydroxy-3-methyl-2-oxobutanoic acid (R05071, EC 1.1.1.86). Catalysed by ketol-acid reductoisomerase: N646_2219.
(3) 3-Hydroxy-3-methyl-2-oxobutanoic acid => (R)-2,3-Dihydroxy-3-methylbutanoate. (R)-2,3-Dihydroxy-3-methylbutanoate + NADP+ <=> 3-Hydroxy-3-methyl-2-oxobutanoic acid + NADPH + H+ (R04440, EC 1.1.1.86). Catalysed by ketol-acid reductoisomerase: N646_2219.
  Alternative to steps 2-3: (S)-2-Acetolactate => (R)-2,3-Dihydroxy-3-methylbutanoate. (R)-2,3-Dihydroxy-3-methylbutanoate + NADP+ <=> (S)-2-Acetolactate + NADPH + H+ (R04439, EC 1.1.1.86). Catalysed by ketol-acid reductoisomerase: N646_2219.
(4) (R)-2,3-Dihydroxy-3-methylbutanoate => 3-Methyl-2-oxobutanoic acid. (R)-2,3-Dihydroxy-3-methylbutanoate <=> 3-Methyl-2-oxobutanoic acid + H2O (R04441, EC 4.2.1.9). Catalysed by dihydroxy-acid dehydratase: N646_2161.
(5) 3-Methyl-2-oxobutanoic acid <=> L-Valine. L-Valine + 2-Oxoglutarate <=> 3-Methyl-2-oxobutanoic acid + L-Glutamate (R01214, EC 2.6.1.42). Catalysed by branched-chain amino acid aminotransferase: N646_2160.
(6) New starting compound: 2-Oxobutanoate => (S)-2-Aceto-2-hydroxybutanoate. Pyruvate + 2-Oxobutanoate <=> (S)-2-Aceto-2-hydroxybutanoate + CO2 (R08648, EC 2.2.1.6). Catalysed by acetolactate synthase I/II/III large subunit: N646_2158, N646_2541, N646_4033; acetolactate synthase I/III small subunit: N646_2542; acetolactate synthase II small subunit: N646_2159.
(7) (S)-2-Aceto-2-hydroxybutanoate <=> (R)-3-Hydroxy-3-methyl-2-oxopentanoate (R05069, EC 1.1.1.86). Catalysed by ketol-acid reductoisomerase: N646_2219.
(8) (R)-3-Hydroxy-3-methyl-2-oxopentanoate => (R)-2,3-Dihydroxy-3-methylpentanoate. (R)-2,3-Dihydroxy-3-methylpentanoate + NADP+ <=> (R)-3-Hydroxy-3-methyl-2-oxopentanoate + NADPH + H+ (R05068, EC 1.1.1.86). Catalysed by ketol-acid reductoisomerase: N646_2219.
(9) (R)-2,3-Dihydroxy-3-methylpentanoate => (S)-3-Methyl-2-oxopentanoic acid. (R)-2,3-Dihydroxy-3-methylpentanoate <=> (S)-3-Methyl-2-oxopentanoic acid + H2O (R05070, EC 4.2.1.9). Catalysed by dihydroxy-acid dehydratase: N646_2161.
(10) (S)-3-Methyl-2-oxopentanoic acid <=> L-Isoleucine. L-Isoleucine + 2-Oxoglutarate <=> (S)-3-Methyl-2-oxopentanoic acid + L-Glutamate (R02199, EC 2.6.1.42). Catalysed by branched-chain amino acid aminotransferase: N646_2160.

Reaction sequence 2
(1) L-Aspartate => 4-Phospho-L-aspartate. ATP + L-Aspartate <=> ADP + 4-Phospho-L-aspartate (R00480, EC 2.7.2.4). Catalysed by aspartate kinase: N646_0445, N646_1641, N646_1807; bifunctional aspartokinase / homoserine dehydrogenase 1: N646_2647; bifunctional aspartokinase / homoserine dehydrogenase 2: N646_1859.
(2) 4-Phospho-L-aspartate => L-Aspartate 4-semialdehyde. L-Aspartate 4-semialdehyde + Orthophosphate + NADP+ <=> 4-Phospho-L-aspartate + NADPH + H+ (R02291, EC 1.2.1.11). Catalysed by aspartate-semialdehyde dehydrogenase: N646_1243, N646_1295.
(3) L-Aspartate 4-semialdehyde => (2S,4S)-4-Hydroxy-2,3,4,5-tetrahydrodipicolinate. L-Aspartate 4-semialdehyde + Pyruvate <=> (2S,4S)-4-Hydroxy-2,3,4,5-tetrahydrodipicolinate + H2O (R10147, EC 4.3.3.7). Catalysed by 4-hydroxy-tetrahydrodipicolinate synthase: N646_1378.
(4) (2S,4S)-4-Hydroxy-2,3,4,5-tetrahydrodipicolinate => 2,3,4,5-Tetrahydrodipicolinate. 2,3,4,5-Tetrahydrodipicolinate + NAD+ + H2O <=> (2S,4S)-4-Hydroxy-2,3,4,5-tetrahydrodipicolinate + NADH + H+ (R04198, EC 1.17.1.8). Catalysed by 4-hydroxy-tetrahydrodipicolinate reductase: N646_2624. Alternatively: 2,3,4,5-Tetrahydrodipicolinate + NADP+ + H2O <=> (2S,4S)-4-Hydroxy-2,3,4,5-tetrahydrodipicolinate + NADPH + H+ (R04199, EC 1.17.1.8). Catalysed by 4-hydroxy-tetrahydrodipicolinate reductase: N646_2624.
(5) 2,3,4,5-Tetrahydrodipicolinate => N-Succinyl-2-L-amino-6-oxoheptanedioate. Succinyl-CoA + 2,3,4,5-Tetrahydrodipicolinate + H2O <=> CoA + N-Succinyl-2-L-amino-6-oxoheptanedioate (R04365, EC 2.3.1.117). Catalysed by 2,3,4,5-tetrahydropyridine-2,6-dicarboxylate N-succinyltransferase: N646_1499.
(6) N-Succinyl-2-L-amino-6-oxoheptanedioate => N-Succinyl-LL-2,6-diaminoheptanedioate. N-Succinyl-LL-2,6-diaminoheptanedioate + 2-Oxoglutarate <=> N-Succinyl-2-L-amino-6-oxoheptanedioate + L-Glutamate (R04475, EC 2.6.1.17). Catalysed by acetylornithine/N-succinyldiaminopimelate aminotransferase: N646_1889.
(7) N-Succinyl-LL-2,6-diaminoheptanedioate => LL-2,6-Diaminoheptanedioate. N-Succinyl-LL-2,6-diaminoheptanedioate + H2O <=> Succinate + LL-2,6-Diaminoheptanedioate (R02734, EC 3.5.1.18). Catalysed by succinyl-diaminopimelate desuccinylase: N646_1374.
(8) LL-2,6-Diaminoheptanedioate <=> meso-2,6-Diaminoheptanedioate (R02735, EC 5.1.1.7). Catalysed by diaminopimelate epimerase: N646_2079.
(9) meso-2,6-Diaminoheptanedioate => L-Lysine. meso-2,6-Diaminoheptanedioate <=> L-Lysine + CO2 (R00451, EC 4.1.1.20). Catalysed by diaminopimelate decarboxylase: N646_2080, N646_3397.

Reaction sequence 3 (genes listed for only part of it)
(1) L-Aspartate => 4-Phospho-L-aspartate. Reaction R00480 (N646_0445, N646_1641, N646_1807, N646_2647, N646_1859), as in step 1 of reaction sequence 2.
(2) 4-Phospho-L-aspartate => L-Aspartate 4-semialdehyde. Reaction R02291 (N646_1243, N646_1295), as in step 2 of reaction sequence 2.
(3) L-Aspartate 4-semialdehyde => L-Homoserine. L-Homoserine + NAD+ <=> L-Aspartate 4-semialdehyde + NADH + H+ (R01773, EC 1.1.1.3). Catalysed by bifunctional aspartokinase / homoserine dehydrogenase 1: N646_2647; bifunctional aspartokinase / homoserine dehydrogenase 2: N646_1859. Alternatively: L-Homoserine + NADP+ <=> L-Aspartate 4-semialdehyde + NADPH + H+ (R01775, EC 1.1.1.3). Catalysed by bifunctional aspartokinase / homoserine dehydrogenase 1: N646_2647; bifunctional aspartokinase / homoserine dehydrogenase 2: N646_1859.
(4) L-Homoserine => O-Succinyl-L-homoserine. Succinyl-CoA + L-Homoserine <=> CoA + O-Succinyl-L-homoserine (R01777, EC 2.3.1.46). Catalysed by homoserine O-succinyltransferase/O-acetyltransferase: N646_0423.
(5) O-Succinyl-L-homoserine => L-Cystathionine. O-Succinyl-L-homoserine + L-Cysteine <=> L-Cystathionine + Succinate (R03260, EC 2.5.1.48). Catalysed by cystathionine gamma-synthase: N646_1860.
(6) From the product of step 3: L-Homoserine => O-Phospho-L-homoserine. ATP + L-Homoserine <=> ADP + O-Phospho-L-homoserine (R01771, EC 2.7.1.39). Catalysed by homoserine kinase: N646_2648.
(7) O-Phospho-L-homoserine => L-Cystathionine. Reaction R13363. No gene is listed for this step.
(8) L-Cystathionine => L-Homocysteine. L-Cystathionine + H2O <=> L-Homocysteine + Ammonia + Pyruvate (R01286, EC 4.4.1.13). Catalysed by cysteine-S-conjugate beta-lyase: N646_0230.
(9) L-Homocysteine => L-Methionine. 5-Methyltetrahydrofolate + L-Homocysteine <=> Tetrahydrofolate + L-Methionine (R00946, EC 2.1.1.13). Catalysed by 5-methyltetrahydrofolate--homocysteine methyltransferase: N646_1808. Alternatively: 5-Methyltetrahydropteroyltri-L-glutamate + L-Homocysteine <=> Tetrahydropteroyltri-L-glutamate + L-Methionine (R04405, EC 2.1.1.14). Catalysed by 5-methyltetrahydropteroyltriglutamate--homocysteine methyltransferase: N646_1055, N646_1073.

Reaction sequence 4
(1) 5-Phospho-alpha-D-ribose 1-diphosphate => 1-(5-Phospho-D-ribosyl)-ATP. 1-(5-Phospho-D-ribosyl)-ATP + Diphosphate <=> ATP + 5-Phospho-alpha-D-ribose 1-diphosphate (R01071, EC 2.4.2.17). Catalysed by ATP phosphoribosyltransferase: N646_0186.
(2) 1-(5-Phospho-D-ribosyl)-ATP => Phosphoribosyl-AMP. 1-(5-Phospho-D-ribosyl)-ATP + H2O <=> Phosphoribosyl-AMP + Diphosphate (R04035, EC 3.6.1.31). Catalysed by phosphoribosyl-AMP cyclohydrolase / phosphoribosyl-ATP pyrophosphohydrolase: N646_0193.
(3) Phosphoribosyl-AMP => 5-(5-Phospho-D-ribosylaminoformimino)-1-(5-phosphoribosyl)-imidazole-4-carboxamide. Phosphoribosyl-AMP + H2O <=> 5-(5-Phospho-D-ribosylaminoformimino)-1-(5-phosphoribosyl)-imidazole-4-carboxamide (R04037, EC 3.5.4.19). Catalysed by phosphoribosyl-AMP cyclohydrolase / phosphoribosyl-ATP pyrophosphohydrolase: N646_0193.
(4) 5-(5-Phospho-D-ribosylaminoformimino)-1-(5-phosphoribosyl)-imidazole-4-carboxamide <=> N-(5'-Phospho-D-1'-ribulosylformimino)-5-amino-1-(5''-phospho-D-ribosyl)-4-imidazolecarboxamide (R04640, EC 5.3.1.16). Catalysed by phosphoribosylformimino-5-aminoimidazole carboxamide ribotide isomerase: N646_0191.
(5) N-(5'-Phospho-D-1'-ribulosylformimino)-5-amino-1-(5''-phospho-D-ribosyl)-4-imidazolecarboxamide => D-erythro-1-(Imidazol-4-yl)glycerol 3-phosphate. N-(5'-Phospho-D-1'-ribulosylformimino)-5-amino-1-(5''-phospho-D-ribosyl)-4-imidazolecarboxamide + L-Glutamine <=> D-erythro-1-(Imidazol-4-yl)glycerol 3-phosphate + 1-(5'-Phosphoribosyl)-5-amino-4-imidazolecarboxamide + L-Glutamate (R04558, EC 4.3.2.10). Catalysed by imidazole glycerol-phosphate synthase subunit HisF: N646_0192; imidazole glycerol-phosphate synthase subunit HisH: N646_0190.
(6) D-erythro-1-(Imidazol-4-yl)glycerol 3-phosphate => 3-(Imidazol-4-yl)-2-oxopropyl phosphate. D-erythro-1-(Imidazol-4-yl)glycerol 3-phosphate <=> 3-(Imidazol-4-yl)-2-oxopropyl phosphate + H2O (R03457, EC 4.2.1.19). Catalysed by imidazoleglycerol-phosphate dehydratase / histidinol-phosphatase: N646_0189.
(7) 3-(Imidazol-4-yl)-2-oxopropyl phosphate => L-Histidinol phosphate. L-Histidinol phosphate + 2-Oxoglutarate <=> 3-(Imidazol-4-yl)-2-oxopropyl phosphate + L-Glutamate (R03243, EC 2.6.1.9). Catalysed by histidinol-phosphate aminotransferase: N646_0188.
(8) L-Histidinol phosphate => L-Histidinol. L-Histidinol phosphate + H2O <=> L-Histidinol + Orthophosphate (R03013, EC 3.1.3.15). Catalysed by imidazoleglycerol-phosphate dehydratase / histidinol-phosphatase: N646_0189.
(9) L-Histidinol => L-Histidinal. L-Histidinol + NAD+ <=> L-Histidinal + NADH + H+ (R03012, EC 1.1.1.23). Catalysed by histidinol dehydrogenase: N646_0187.
(10) L-Histidinal => L-Histidine. L-Histidinal + H2O + NAD+ <=> L-Histidine + NADH + H+ (R01163, EC 1.1.1.23). Catalysed by histidinol dehydrogenase: N646_0187.

Reaction sequence 5
(1) Phosphoenolpyruvate + D-Erythrose 4-phosphate => 2-Dehydro-3-deoxy-D-arabino-heptonate 7-phosphate. Phosphoenolpyruvate + D-Erythrose 4-phosphate + H2O <=> 2-Dehydro-3-deoxy-D-arabino-heptonate 7-phosphate + Orthophosphate (R01826, EC 2.5.1.54). Catalysed by 3-deoxy-7-phosphoheptulonate synthase: N646_0642, N646_0823, N646_2699, N646_3930.
(2) 2-Dehydro-3-deoxy-D-arabino-heptonate 7-phosphate => 3-Dehydroquinate. 2-Dehydro-3-deoxy-D-arabino-heptonate 7-phosphate <=> 3-Dehydroquinate + Orthophosphate (R03083, EC 4.2.3.4). Catalysed by 3-dehydroquinate synthase: N646_1838.
(3) 3-Dehydroquinate => 3-Dehydroshikimate. 3-Dehydroquinate <=> 3-Dehydroshikimate + H2O (R03084, EC 4.2.1.10). Catalysed by 3-dehydroquinate dehydratase II: N646_1966.
(4) 3-Dehydroshikimate => Shikimate. Shikimate + NADP+ <=> 3-Dehydroshikimate + NADPH + H+ (R02413, EC 1.1.1.25). Catalysed by shikimate dehydrogenase: N646_2131.
(5) Shikimate => Shikimate 3-phosphate. ATP + Shikimate <=> ADP + Shikimate 3-phosphate (R02412, EC 2.7.1.71). Catalysed by shikimate kinase: N646_1839.
(6) Shikimate 3-phosphate => 5-O-(1-Carboxyvinyl)-3-phosphoshikimate. Phosphoenolpyruvate + Shikimate 3-phosphate <=> Orthophosphate + 5-O-(1-Carboxyvinyl)-3-phosphoshikimate (R03460, EC 2.5.1.19). Catalysed by 3-phosphoshikimate 1-carboxyvinyltransferase: N646_0084.
(7) 5-O-(1-Carboxyvinyl)-3-phosphoshikimate => Chorismate. 5-O-(1-Carboxyvinyl)-3-phosphoshikimate <=> Chorismate + Orthophosphate (R01714, EC 4.2.3.5). Catalysed by chorismate synthase: N646_1304.

Reaction sequence 6
(1) Chorismate => Anthranilate. Chorismate + Ammonia <=> Anthranilate + Pyruvate + H2O (R00985, EC 4.1.3.27). Catalysed by anthranilate synthase component I: N646_1038; anthranilate synthase component II: N646_1039. Alternatively: Chorismate + L-Glutamine <=> Anthranilate + Pyruvate + L-Glutamate (R00986, EC 4.1.3.27). Catalysed by anthranilate synthase component I: N646_1038; anthranilate synthase component II: N646_1039.
(2) Anthranilate => N-(5-Phospho-D-ribosyl)anthranilate. N-(5-Phospho-D-ribosyl)anthranilate + Diphosphate <=> Anthranilate + 5-Phospho-alpha-D-ribose 1-diphosphate (R01073, EC 2.4.2.18). Catalysed by anthranilate phosphoribosyltransferase: N646_1040.
(3) N-(5-Phospho-D-ribosyl)anthranilate <=> 1-(2-Carboxyphenylamino)-1-deoxy-D-ribulose 5-phosphate (R03509, EC 5.3.1.24). Catalysed by indole-3-glycerol phosphate synthase / phosphoribosylanthranilate isomerase: N646_1041.
(4) 1-(2-Carboxyphenylamino)-1-deoxy-D-ribulose 5-phosphate => Indoleglycerol phosphate. 1-(2-Carboxyphenylamino)-1-deoxy-D-ribulose 5-phosphate <=> Indoleglycerol phosphate + CO2 + H2O (R03508, EC 4.1.1.48). Catalysed by indole-3-glycerol phosphate synthase / phosphoribosylanthranilate isomerase: N646_1041.
(5) Indoleglycerol phosphate => L-Tryptophan. L-Serine + Indoleglycerol phosphate <=> L-Tryptophan + D-Glyceraldehyde 3-phosphate + H2O (R02722, EC 4.2.1.20). Catalysed by tryptophan synthase alpha chain: N646_1043; tryptophan synthase beta chain: N646_1042, N646_4573.

Reaction sequence 7
(1) Glycerone phosphate <=> D-Glyceraldehyde 3-phosphate. D-Glyceraldehyde 3-phosphate <=> Glycerone phosphate (R01015, EC 5.3.1.1). Catalysed by triosephosphate isomerase (TIM): N646_2429.
(2) D-Glyceraldehyde 3-phosphate <=> 3-Phospho-D-glyceroyl phosphate. D-Glyceraldehyde 3-phosphate + Orthophosphate + NAD+ <=> 3-Phospho-D-glyceroyl phosphate + NADH + H+ (R01061, EC 1.2.1.12). Catalysed by glyceraldehyde 3-phosphate dehydrogenase (phosphorylating): N646_1264, N646_3885.
(3) 3-Phospho-D-glyceroyl phosphate <=> 3-Phospho-D-glycerate. ATP + 3-Phospho-D-glycerate <=> ADP + 3-Phospho-D-glyceroyl phosphate (R01512, EC 2.7.2.3). Catalysed by phosphoglycerate kinase: N646_1690.
(4) 3-Phospho-D-glycerate <=> 2-Phospho-D-glycerate. 2-Phospho-D-glycerate <=> 3-Phospho-D-glycerate (R01518, EC 5.4.2.12). Catalysed by 2,3-bisphosphoglycerate-independent phosphoglycerate mutase: N646_1919.
(5) 2-Phospho-D-glycerate <=> Phosphoenolpyruvate. 2-Phospho-D-glycerate <=> Phosphoenolpyruvate + H2O (R00658, EC 4.2.1.11). Catalysed by enolase 1/2/3: N646_1655.
(6) Phosphoenolpyruvate => Pyruvate. ATP + Pyruvate <=> ADP + Phosphoenolpyruvate (R00200, EC 2.7.1.40). Catalysed by pyruvate kinase: N646_1116, N646_2545.

Reaction sequence 8
(1) L-Glutamate => N-Acetyl-L-glutamate. Acetyl-CoA + L-Glutamate <=> CoA + N-Acetyl-L-glutamate (R00259, EC 2.3.1.1). Catalysed by argininosuccinate lyase / amino-acid N-acetyltransferase: N646_1851; amino-acid N-acetyltransferase: N646_1487.
(2) N-Acetyl-L-glutamate => N-Acetyl-L-glutamate 5-phosphate. ATP + N-Acetyl-L-glutamate <=> ADP + N-Acetyl-L-glutamate 5-phosphate (R02649, EC 2.7.2.8). Catalysed by acetylglutamate kinase: N646_1853.
(3) N-Acetyl-L-glutamate 5-phosphate => N-Acetyl-L-glutamate 5-semialdehyde. N-Acetyl-L-glutamate 5-semialdehyde + Orthophosphate + NADP+ <=> N-Acetyl-L-glutamate 5-phosphate + NADPH + H+ (R03443, EC 1.2.1.38). Catalysed by N-acetyl-gamma-glutamyl-phosphate reductase: N646_1854.
(4) N-Acetyl-L-glutamate 5-semialdehyde => N-Acetylornithine. N-Acetylornithine + 2-Oxoglutarate <=> N-Acetyl-L-glutamate 5-semialdehyde + L-Glutamate (R02283, EC 2.6.1.11). Catalysed by acetylornithine/N-succinyldiaminopimelate aminotransferase: N646_1889.
(5) N-Acetylornithine => L-Ornithine. N-Acetylornithine + H2O <=> Acetate + L-Ornithine (R00669, EC 3.5.1.16). Catalysed by acetylornithine deacetylase: N646_1855.

Reaction sequence 9
(1) D-Fructose 6-phosphate + D-Glyceraldehyde 3-phosphate <=> D-Erythrose 4-phosphate + D-Xylulose 5-phosphate (R01067, EC 2.2.1.1). Catalysed by transketolase: N646_1694, N646_3933.
(2) D-Erythrose 4-phosphate + D-Fructose 6-phosphate <=> Sedoheptulose 7-phosphate + D-Glyceraldehyde 3-phosphate. Sedoheptulose 7-phosphate + D-Glyceraldehyde 3-phosphate <=> D-Erythrose 4-phosphate + D-Fructose 6-phosphate (R08575, EC 2.2.1.2). Catalysed by transaldolase: N646_3934.
(3) Sedoheptulose 7-phosphate + D-Glyceraldehyde 3-phosphate <=> D-Ribose 5-phosphate + D-Xylulose 5-phosphate (R01641, EC 2.2.1.1). Catalysed by transketolase: N646_1694, N646_3933.
(4) D-Xylulose 5-phosphate <=> D-Ribulose 5-phosphate. D-Ribulose 5-phosphate <=> D-Xylulose 5-phosphate (R01529, EC 5.1.3.1). Catalysed by ribulose-phosphate 3-epimerase: N646_1835.
(5) D-Ribulose 5-phosphate <=> D-Ribose 5-phosphate. D-Ribose 5-phosphate <=> D-Ribulose 5-phosphate (R01056, EC 5.3.1.6). Catalysed by ribose 5-phosphate isomerase A: N646_1682.

Reaction sequence 10
(1) 3-Phospho-D-glycerate <=> 3-Phosphonooxypyruvate. 3-Phospho-D-glycerate + NAD+ <=> 3-Phosphonooxypyruvate + NADH + H+ (R01513, EC 1.1.1.95). Catalysed by D-3-phosphoglycerate dehydrogenase / 2-oxoglutarate reductase: N646_1683.
(2) 3-Phosphonooxypyruvate <=> O-Phospho-L-serine. O-Phospho-L-serine + 2-Oxoglutarate <=> 3-Phosphonooxypyruvate + L-Glutamate (R04173, EC 2.6.1.52). Catalysed by phosphoserine aminotransferase: N646_0284.
(3) O-Phospho-L-serine => L-Serine. O-Phospho-L-serine + H2O <=> L-Serine + Orthophosphate (R00582, EC 3.1.3.3). Catalysed by phosphoserine phosphatase: N646_1525.

Reaction sequence 11
(1) Chorismate <=> Prephenate (R01715, EC 5.4.99.5). Catalysed by chorismate mutase / prephenate dehydratase: N646_2707; chorismate mutase / prephenate dehydrogenase: N646_2700.
(2) Prephenate => Phenylpyruvate. Prephenate <=> Phenylpyruvate + H2O + CO2 (R01373, EC 4.2.1.51, 4.2.1.91). Catalysed by cyclohexadienyl dehydratase: N646_2165; chorismate mutase / prephenate dehydratase: N646_2707.
(3) Phenylpyruvate => L-Phenylalanine. L-Phenylalanine + 2-Oxoglutarate <=> Phenylpyruvate + L-Glutamate (R00694, EC 2.6.1.1, 2.6.1.57, 2.6.1.9). Catalysed by aspartate aminotransferase: N646_4322; histidinol-phosphate aminotransferase: N646_0188; aromatic-amino-acid transaminase: N646_0981.

Reaction sequence 12
(1) Chorismate => Prephenate. Reaction R01715 (N646_2707, N646_2700), as in step 1 of reaction sequence 11.
(2) Prephenate => 3-(4-Hydroxyphenyl)pyruvate. Prephenate + NAD+ <=> 3-(4-Hydroxyphenyl)pyruvate + CO2 + NADH + H+ (R01728, EC 1.3.1.12). Catalysed by chorismate mutase / prephenate dehydrogenase: N646_2700.
(3) 3-(4-Hydroxyphenyl)pyruvate => L-Tyrosine. L-Tyrosine + 2-Oxoglutarate <=> 3-(4-Hydroxyphenyl)pyruvate + L-Glutamate (R00734, EC 2.6.1.1, 2.6.1.57, 2.6.1.9). Catalysed by aspartate aminotransferase: N646_4322; histidinol-phosphate aminotransferase: N646_0188; aromatic-amino-acid transaminase: N646_0981.

Reaction sequence 13
(1) Oxaloacetate + Acetyl-CoA => Citrate. Citrate + CoA <=> Acetyl-CoA + H2O + Oxaloacetate (R00351, EC 2.3.3.1, 2.3.3.5). Catalysed by citrate synthase: N646_2994; 2-methylcitrate synthase: N646_0712.
(2) Citrate => Isocitrate. Citrate <=> cis-Aconitate + H2O (R01325, EC 4.2.1.3). Catalysed by aconitate hydratase 2 / 2-methylisocitrate dehydratase: N646_1592. Then: Isocitrate <=> cis-Aconitate + H2O (R01900, EC 4.2.1.3). Catalysed by aconitate hydratase 2 / 2-methylisocitrate dehydratase: N646_1592. Alternatively: Citrate <=> Isocitrate (R01324, EC 4.2.1.3). Catalysed by aconitate hydratase 2 / 2-methylisocitrate dehydratase: N646_1592.
(3) Isocitrate => 2-Oxoglutarate. Isocitrate + NADP+ <=> Oxalosuccinate + NADPH + H+ (R01899, EC 1.1.1.42). Catalysed by isocitrate dehydrogenase: N646_0076. Then: Oxalosuccinate <=> 2-Oxoglutarate + CO2 (R00268, EC 1.1.1.42). Catalysed by isocitrate dehydrogenase: N646_0076. Alternatively: Isocitrate + NADP+ <=> 2-Oxoglutarate + CO2 + NADPH + H+ (R00267, EC 1.1.1.42). Catalysed by isocitrate dehydrogenase: N646_0076.

Reaction sequence 14
(1) L-Glutamate => L-Glutamyl 5-phosphate. ATP + L-Glutamate <=> ADP + L-Glutamyl 5-phosphate (R00239, EC 2.7.2.11). Catalysed by glutamate 5-kinase: N646_2829.
(2) L-Glutamyl 5-phosphate => L-Glutamate 5-semialdehyde. L-Glutamate 5-semialdehyde + Orthophosphate + NADP+ <=> L-Glutamyl 5-phosphate + NADPH + H+ (R03313, EC 1.2.1.41). Catalysed by glutamate-5-semialdehyde dehydrogenase: N646_2830.
(3) L-Glutamate 5-semialdehyde => (S)-1-Pyrroline-5-carboxylate. L-Glutamate 5-semialdehyde <=> (S)-1-Pyrroline-5-carboxylate + H2O (R03314). Non-enzymatic.
(4) (S)-1-Pyrroline-5-carboxylate => L-Proline. L-Proline + NADP+ <=> (S)-1-Pyrroline-5-carboxylate + NADPH + H+ (R01251, EC 1.5.1.2). Catalysed by pyrroline-5-carboxylate reductase: N646_1707.

Reaction sequence 15
(1) Carbamoyl phosphate + L-Ornithine => L-Citrulline. Carbamoyl phosphate + L-Ornithine <=> Orthophosphate + L-Citrulline (R01398, EC 2.1.3.3). Catalysed by ornithine carbamoyltransferase: N646_1745.
(2) L-Citrulline + L-Aspartate => N-(L-Arginino)succinate. ATP + L-Citrulline + L-Aspartate <=> AMP + Diphosphate + N-(L-Arginino)succinate (R01954, EC 6.3.4.5). Catalysed by argininosuccinate synthase: N646_1852.
(3) N-(L-Arginino)succinate => L-Arginine + Fumarate. N-(L-Arginino)succinate <=> Fumarate + L-Arginine (R01086, EC 4.3.2.1). Catalysed by argininosuccinate lyase / amino-acid N-acetyltransferase: N646_1851.

Reaction sequence 16
(1) L-Serine => O-Acetyl-L-serine. L-Serine + Acetyl-CoA <=> O-Acetyl-L-serine + CoA (R00586, EC 2.3.1.30). Catalysed by serine O-acetyltransferase: N646_1923.
(2) O-Acetyl-L-serine + Hydrogen sulfide => L-Cysteine. O-Acetyl-L-serine + Hydrogen sulfide <=> L-Cysteine + Acetate (R00897, EC 2.5.1.47). Catalysed by cysteine synthase: N646_0018, N646_2942.

Reaction sequence 17 (genes listed for only part of it)
(1) Pyruvate => (R)-2-Methylmalate. Reaction R07399. No gene is listed for this step.
(2) (R)-2-Methylmalate => 2-Methylmaleate. (R)-2-Methylmalate <=> 2-Methylmaleate + H2O (R03896, EC 4.2.1.35). Catalysed by 3-isopropylmalate/(R)-2-methylmalate dehydratase large subunit: N646_2532; 3-isopropylmalate/(R)-2-methylmalate dehydratase small subunit: N646_2531.
(3) 2-Methylmaleate => D-erythro-3-Methylmalate. 2-Methylmaleate + H2O <=> D-erythro-3-Methylmalate (R03898, EC 4.2.1.35). Catalysed by 3-isopropylmalate/(R)-2-methylmalate dehydratase large subunit: N646_2532; 3-isopropylmalate/(R)-2-methylmalate dehydratase small subunit: N646_2531.
(4) D-erythro-3-Methylmalate => 2-Oxobutanoate. 2-Oxobutanoate + CO2 + NADH + H+ <=> D-erythro-3-Methylmalate + NAD+ (R00994, EC 1.1.1.85). Catalysed by 3-isopropylmalate dehydrogenase: N646_2533.

Reaction sequence 18 (genes listed for only part of it)
(1) L-Methionine => S-Adenosyl-L-methionine. Orthophosphate + Diphosphate + S-Adenosyl-L-methionine <=> ATP + L-Methionine + H2O (R00177, EC 2.5.1.6). Catalysed by S-adenosylmethionine synthetase: N646_1695.
(2) S-Adenosyl-L-methionine => S-Adenosyl-L-homocysteine. Reaction R10404. No gene is listed for this step.
(3) S-Adenosyl-L-homocysteine => S-Ribosyl-L-homocysteine. S-Adenosyl-L-homocysteine + H2O <=> S-Ribosyl-L-homocysteine + Adenine (R00194, EC 3.2.2.9). Catalysed by adenosylhomocysteine nucleosidase: N646_2633.
(4) S-Ribosyl-L-homocysteine => L-Homocysteine. S-Ribosyl-L-homocysteine <=> (S)-4,5-Dihydroxypentane-2,3-dione + L-Homocysteine (R01291, EC 4.4.1.21). Catalysed by S-ribosylhomocysteine lyase: N646_1630.
(5) L-Homocysteine => L-Cystathionine. Reaction R10305. No gene is listed for this step.
(6) L-Cystathionine => L-Cysteine. Reaction R01001. No gene is listed for this step.

Reaction sequence 19 (genes listed for only part of it)
(1) D-Ribulose 5-phosphate + Formaldehyde <=> D-arabino-Hex-3-ulose 6-phosphate. Reaction R05338. No gene is listed for this step.
(2) D-arabino-Hex-3-ulose 6-phosphate <=> D-Fructose 6-phosphate. Reaction R05339. No gene is listed for this step.
(3) D-Fructose 6-phosphate <=> D-Fructose 1,6-bisphosphate. ATP + D-Fructose 6-phosphate <=> ADP + D-Fructose 1,6-bisphosphate (R00756, EC 2.7.1.11). Catalysed by 6-phosphofructokinase 1: N646_1943.
(4) D-Fructose 1,6-bisphosphate <=> D-Glyceraldehyde 3-phosphate. D-Fructose 1,6-bisphosphate <=> Glycerone phosphate + D-Glyceraldehyde 3-phosphate (R01068, EC 4.1.2.13). Catalysed by fructose-bisphosphate aldolase, class II: N646_1689.

Further reactions
  N-Acetyl-L-citrulline => L-Citrulline. N-Acetyl-L-citrulline + H2O <=> Acetate + L-Citrulline (R09107, EC 3.5.1.16). Catalysed by acetylornithine deacetylase: N646_1855.
  L-Threonine => 2-Oxobutanoate. L-Threonine <=> 2-Oxobutanoate + Ammonia (R00996, EC 4.3.1.19). Catalysed by threonine dehydratase: N646_2162.
  O-Phospho-L-homoserine => L-Threonine. O-Phospho-L-homoserine + H2O <=> L-Threonine + Orthophosphate (R01466, EC 4.2.3.1). Catalysed by threonine synthase: N646_2649.
  Prephenate => L-Arogenate. Oxaloacetate + L-Arogenate <=> L-Aspartate + Prephenate (R01731, EC 2.6.1.57). Catalysed by aromatic-amino-acid transaminase: N646_0981.
  L-Arogenate => L-Phenylalanine. L-Arogenate <=> L-Phenylalanine + H2O + CO2 (R00691, EC 4.2.1.51, 4.2.1.91). Catalysed by cyclohexadienyl dehydratase: N646_2165; chorismate mutase / prephenate dehydratase: N646_2707.
  D-Ribose 5-phosphate => 5-Phospho-alpha-D-ribose 1-diphosphate. ATP + D-Ribose 5-phosphate <=> AMP + 5-Phospho-alpha-D-ribose 1-diphosphate (R01049, EC 2.7.6.1). Catalysed by ribose-phosphate pyrophosphokinase: N646_2891.
  L-Aspartate 4-semialdehyde => L-2,4-Diaminobutanoate. L-Glutamate + L-Aspartate 4-semialdehyde <=> 2-Oxoglutarate + L-2,4-Diaminobutanoate (R06977, EC 2.6.1.76). Catalysed by diaminobutyrate-2-oxoglutarate transaminase: N646_0443, N646_1024.
  3-Methyl-2-oxobutanoic acid => alpha-Isopropylmalate. alpha-Isopropylmalate + CoA <=> Acetyl-CoA + 3-Methyl-2-oxobutanoic acid + H2O (R01213, EC 2.3.3.13). Catalysed by 2-isopropylmalate synthase: N646_2534.
  alpha-Isopropylmalate => (2R,3S)-3-Isopropylmalate. (2R,3S)-3-Isopropylmalate <=> alpha-Isopropylmalate (R10170, EC 4.2.1.33). Catalysed by 3-isopropylmalate/(R)-2-methylmalate dehydratase large subunit: N646_2532; 3-isopropylmalate/(R)-2-methylmalate dehydratase small subunit: N646_2531.
  (2R,3S)-3-Isopropylmalate => 4-Methyl-2-oxopentanoate. (2R,3S)-3-Isopropylmalate + NAD+ <=> 4-Methyl-2-oxopentanoate + CO2 + NADH + H+ (R10052, EC 1.1.1.85). Catalysed by 3-isopropylmalate dehydrogenase: N646_2533.
  L-Aspartate <=> Oxaloacetate. L-Aspartate + 2-Oxoglutarate <=> Oxaloacetate + L-Glutamate (R00355, EC 2.6.1.1). Catalysed by aspartate aminotransferase: N646_4322.
  L-Aspartate => L-Alanine. L-Aspartate <=> L-Alanine + CO2 (R00397, EC 4.1.1.12). Catalysed by aspartate 4-decarboxylase: N646_0788.
  L-Aspartate => L-Asparagine. ATP + L-Aspartate + L-Glutamine + H2O <=> AMP + Diphosphate + L-Asparagine + L-Glutamate (R00578, EC 6.3.5.4). Catalysed by asparagine synthase (glutamine-hydrolysing): N646_2978.
  L-Glutamate => L-Glutamine. ATP + L-Glutamate + Ammonia <=> ADP + Orthophosphate + L-Glutamine (R00253, EC 6.3.1.2). Catalysed by glutamine synthetase: N646_2308.
  L-Glutamine => L-Glutamate. 2 L-Glutamate + NADP+ <=> L-Glutamine + 2-Oxoglutarate + NADPH + H+ (R00114, EC 1.4.1.13). Catalysed by glutamate synthase (NADPH) large chain: N646_2636, N646_2638; glutamate synthase (NADPH) small chain: N646_2635, N646_2637.
  L-Threonine <=> Glycine. L-Threonine <=> Glycine + Acetaldehyde (R00751, EC 4.1.2.48). Catalysed by threonine aldolase: N646_4385.
  Glycine <=> L-Serine. 5,10-Methylenetetrahydrofolate + Glycine + H2O <=> Tetrahydrofolate + L-Serine (R00945, EC 2.1.2.1). Catalysed by glycine hydroxymethyltransferase: N646_2869, N646_4202.
  L-Serine => Pyruvate. L-Serine <=> Pyruvate + Ammonia (R00220, EC 4.3.1.17, 4.3.1.19). Catalysed by L-serine dehydratase: N646_0967, N646_3361, N646_3686; threonine dehydratase: N646_2162.
  2-Oxoglutarate <=> L-Glutamate. L-Alanine + 2-Oxoglutarate <=> Pyruvate + L-Glutamate (R00258, EC 2.6.1.2). Catalysed by alanine-synthesizing transaminase: N646_3077.
  (S)-1-Pyrroline-5-carboxylate => L-Proline. L-Proline + NAD+ <=> (S)-1-Pyrroline-5-carboxylate + NADH + H+ (R01248, EC 1.5.1.2). Catalysed by pyrroline-5-carboxylate reductase: N646_1707.
  O-Phospho-L-serine => L-Cysteine. O-Phospho-L-serine + Hydrogen sulfide <=> L-Cysteine + Orthophosphate (R07274, EC 2.5.1.47). Catalysed by cysteine synthase: N646_0018, N646_2942.
  L-Phenylalanine => L-Tyrosine. Tetrahydrobiopterin + L-Phenylalanine + Oxygen <=> Dihydrobiopterin + L-Tyrosine + H2O (R01795, EC 1.14.16.1). Catalysed by phenylalanine-4-hydroxylase: N646_4584.
  L-Histidinol => L-Histidine. L-Histidinol + 2 NAD+ + H2O <=> L-Histidine + 2 NADH + 2 H+ (R01158, EC 1.1.1.23). Catalysed by histidinol dehydrogenase: N646_0187.
  L-Leucine <=> 4-Methyl-2-oxopentanoate. L-Leucine + 2-Oxoglutarate <=> 4-Methyl-2-oxopentanoate + L-Glutamate (R01090, EC 2.6.1.42). Catalysed by branched-chain amino acid aminotransferase: N646_2160.

Name of this pathway: Biosynthesis of amino acids - Vibrio alginolyticus
KEGG pathway vag01230
Class: Pathway map

Modules complete in this genome
  Valine/isoleucine biosynthesis, pyruvate => valine / 2-oxobutanoate => isoleucine (M00019)
  Serine biosynthesis, glycerate-3P => serine (M00020)
  Cysteine biosynthesis, serine => cysteine (M00021)
  Shikimate pathway, phosphoenolpyruvate + erythrose-4P => chorismate (M00022)
  Tryptophan biosynthesis, chorismate => tryptophan (M00023)
  Phenylalanine biosynthesis, chorismate => phenylpyruvate => phenylalanine (M00024)
  Tyrosine biosynthesis, chorismate => HPP => tyrosine (M00025)
  Histidine biosynthesis, PRPP => histidine (M00026)
  Ornithine biosynthesis, glutamate => ornithine (M00028)
  Ectoine biosynthesis, aspartate => ectoine (M00033)
  Citrate cycle, first carbon oxidation, oxaloacetate => 2-oxoglutarate (M00010)
  Glycolysis, core module involving three-carbon compounds (M00002)
  PRPP biosynthesis, ribose-5P => PRPP (M00005)
  Pentose phosphate pathway, non-oxidative phase, fructose-6P => ribose-5P (M00007)
  Proline biosynthesis, glutamate => proline (M00015)
  Lysine biosynthesis, succinyl-DAP pathway, aspartate => lysine (M00016)
  Methionine biosynthesis, aspartate => homoserine => methionine (M00017)
  Threonine biosynthesis, aspartate => homoserine => threonine (M00018)
  Isoleucine biosynthesis, threonine => 2-oxobutanoate => isoleucine (M00570)
  Leucine biosynthesis, 2-oxoisovalerate => 2-oxoisocaproate (M00432)
  Arginine biosynthesis, ornithine => arginine (M00844)
